One subsystem of Enterobacter-Hormaechei (paromita98/RECONSTRUCTION-OF-GENOME-SCALE-METABOLIC-MODEL), a genome-scale metabolic model of Enterobacter hormaechei: 15 reactions and 9 genes.

reaction | equation | compartment | EC | gene rule | PMID
ATP:alpha-D-glucose-1-phosphate adenylyltransferase | ATP + Glucose-1-phosphate <=> PPi + ADPglucose | cytosol | 2.7.7.27 | NZ_CP035385_1_4456688_4455459 | -
glycogen synthase (ADPGlc) | ADPglucose + glycogen(n-1) => ADP + Glycogen | cytosol | 2.4.1.21 | NZ_CP035385_1_4455438_4454011 | -
1,4-alpha-glucan branching enzyme | Amylose <=> Glycogen | cytosol | 2.4.1.18 | NZ_CP035385_1_4460907_4458688 | -
alpha-D-Glucose 1-phosphate 1,6-phosphomutase | Glucose-1-phosphate <=> D-glucose-6-phosphate | cytosol | 5.4.2.2, 2.7.5.1 | NZ_CP035385_1_3083795_3082434 or NZ_CP035385_1_3094899_3093532 | -
D-glucose-6-phosphate aldose-ketose-isomerase | D-glucose-6-phosphate <=> D-fructose-6-phosphate | cytosol | 5.3.1.9 | NZ_CP035385_1_297669_299312 | -
beta-D-Glucose 6-phosphate ketol-isomerase | beta-D-Glucose 6-phosphate <=> D-fructose-6-phosphate | cytosol | 5.3.1.9 | NZ_CP035385_1_297669_299312 | -
alpha-D-Glucose 6-phosphate ketol-isomerase | D-glucose-6-phosphate <=> beta-D-Glucose 6-phosphate | cytosol | 5.3.1.9 | NZ_CP035385_1_297669_299312 | -
alpha-D-glucose 1,6-phosphomutase | Glucose-1-phosphate <=> beta-D-Glucose 6-phosphate | cytosol | 5.4.2.2, 2.7.5.1 | NZ_CP035385_1_3083795_3082434 or NZ_CP035385_1_3094899_3093532 | -
D-Ribose 1,5-phosphomutase | Ribose 1-phosphate <=> ribose-5-phosphate | cytosol | 5.4.2.7, 2.7.5.6 | NZ_CP035385_1_3083795_3082434 or NZ_CP035385_1_3094899_3093532 or NZ_CP035385_1_621219_622439 | -
alpha-D-Hexose 1-phosphate 1,6-phosphomutase | alpha-D-Hexose 1-phosphate <=> alpha-D-Hexose 6-phosphate | cytosol | 5.4.2.2, 2.7.5.1 | NZ_CP035385_1_3083795_3082434 or NZ_CP035385_1_3094899_3093532 | -
1,4-alpha-glucan branching enzyme (glycogen -> bglycogen) | branching glycogen => Glycogen | cytosol | 2.4.1.18 | NZ_CP035385_1_4460907_4458688 | -
D-Ribose 1,5-phosphomutase | Ribose 1-phosphate <=> alpha-D-Ribose 5-phosphate | cytosol | 5.4.2.7, 2.7.5.6 | NZ_CP035385_1_3083795_3082434 or NZ_CP035385_1_3094899_3093532 or NZ_CP035385_1_621219_622439 | -
alpha-D-Glucose 6-phosphate ketol-isomerase | 6-O-phosphonato-alpha-D-glucopyranose <=> 6-O-phosphonato-beta-D-fructofuranose | cytosol | 5.3.1.9 | NZ_CP035385_1_297669_299312 | -
rxn90051_c0 | H2O + 4 ATP + 4 Glucose-1-phosphate => 4 PPi + 4 ADP + glycogen(n-1) | cytosol | 2.4.1.21 | NZ_CP035385_1_4455438_4454011 | -
debranching enzyme, glycogen α-1,6-glucanohydrolase | H2O + Glycogen => Maltose + Amylotriose | extracellular space | 3.2.1.68 | NZ_CP035385_1_2383441_2381417 or NZ_CP035385_1_4458697_4456958 | -

Subsystem: starch biosynthesis